Cardiolipin Biosynthesis CL(15:0/15:1(11Z)/18:1(9Z)/22:1(9Z)) (PW011593)

Organism: Saccharomyces cerevisiae S288C
Source: YMDB

Reactions of these enzymes among the pathway's metabolites:
1. PA(15:0/15:1(11Z)) + Hydrogen Ion + Cytidine triphosphate => Pyrophosphate + CDP-DG(15:0/15:1(11Z)); enzyme: Phosphatidate cytidylyltransferase (CDS1), Phosphatidate cytidylyltransferase, mitochondrial (TAM41)
2. CDP-DG(15:0/15:1(11Z)) + Glycerol 3-phosphate => PGP(15:0/15:1(11Z)) + Hydrogen Ion + Cytidine monophosphate; enzyme: CDP-diacylglycerol--glycerol-3-phosphate 3-phosphatidyltransferase (PGS1)
3. PGP(15:0/15:1(11Z)) + Water => Phosphate + PG(15:0/15:1(11Z)); enzyme: Phosphatidylglycerophosphatase GEP4, mitochondrial (GEP4)
4. PG(15:0/15:1(11Z)) + CDP-DG(18:1(9Z)/22:1(9Z)) => Cytidine monophosphate + Hydrogen Ion + CL(15:0/15:1(11Z)/18:1(9Z)/22:1(9Z)); enzyme: Cardiolipin synthase (CRD1)
5. CL(15:0/15:1(11Z)/18:1(9Z)/22:1(9Z)) => 1-MLCL(0:0/16:0/16:0/16:0); enzyme: Cld1p (N1P9W4)
6. 2-MLCL(16:0/16:0/16:0/0:0) => CL(15:0/15:1(11Z)/18:1(9Z)/22:1(9Z)); enzyme: Taz1p (N1NWI7)

Proteins:
Probable 1-acyl-sn-glycerol-3-phosphate acyltransferase (SLC1, YDL052C, P33333); Glycerol-3-phosphate O-acyltransferase 1 (GPT1, YBL011W, P32784); Glycerol-3-phosphate O-acyltransferase 2 (GPT2, YKR067W, P36148); Lysophospholipid acyltransferase (ALE1, YOR175C, Q08548); CDP-diacylglycerol--glycerol-3-phosphate 3-phosphatidyltransferase (PGS1, YCL004W, P25578); Phosphatidate cytidylyltransferase (CDS1, YBR029C, P38221); Cardiolipin synthase (CRD1, YDL142C, Q07560); Lipase 5 (TGL5, YOR081C, Q12043); Lipase 4 (TGL4, YKR089C, P36165); Phosphatidylglycerophosphatase GEP4, mitochondrial (GEP4, YHR100C, P38812); Taz1p (N1NWI7); Cld1p (N1P9W4); Mitochondrial distribution and morphology protein 35 (MDM35, YKL053C-A, O60200); Mitochondrial distribution and morphology protein 10 (MDM10, YAL010C, P18409); Maintenance of mitochondrial morphology protein 1 (MMM1, YLL006W, P41800); Mitochondrial distribution and morphology protein 34 (MDM34, YGL219C, P53083); Phosphatidate cytidylyltransferase, mitochondrial (TAM41, YGR046W, P53230); Protein UPS1, mitochondrial (UPS1, YLR193C, Q05776); Lysophosphatidic acid:oleoyl-CoA acyltransferase 1 (LOA1, YPR139C, Q06508); Mitochondrial distribution and morphology protein 12 (MDM12, YOL009C, Q92328)

Metabolites:
Coenzyme A; Glycerol 3-phosphate; Pyrophosphate; LPA(16:0/0:0); Cytidine triphosphate; Palmityl-CoA; Dihydroxyacetone phosphate; Cytidine monophosphate; NADPH; NADP; hexadec-2-enoyl-CoA; palmitoyl-CoA; hydron; water; phosphate; PA(16:0/16:1(9Z)); CL(15:0/15:1(11Z)/18:1(9Z)/22:1(9Z)); 1-MLCL(0:0/16:0/16:0/16:0); 2-MLCL(16:0/16:0/16:0/0:0); CDP-DG(15:0/15:1(11Z)); CDP-DG(18:1(9Z)/22:1(9Z)); PA(15:0/15:1(11Z)); PGP(15:0/15:1(11Z)); PG(15:0/15:1(11Z)); Glycerone phosphate